EMBL GEMs Hydrotalea flava: Energy Metabolism
Organism: Hydrotalea flava
3 reactions.
The model file names no subsystems; reactions are grouped by the subsystem or pathway that their identifiers have in BiGG, VMH, KEGG or MetaCyc, so a group may be only a fragment of its pathway.

- 3 H+ [cytosol] + Menaquinone 8 [cytosol] + Formate [periplasm] => Menaquinol 8 [cytosol] + CO2 [periplasm] + 2 H+ [periplasm]. Formate Dehydrogenase (menaquinone-8) (periplasm) 2 protons (EC 1.2.2.1), no gene assigned.
- 2 H2 + NADP+ + Ferredoxin (oxidized form 4:2) <=> 3 H+ + NADPH + Ferredoxin (reduced form 4:2) in the cytosol. Ferredoxin NADPH linked hydrogenase, no gene assigned.
- FADH2 + 2 NAD+ + Ferredoxin (reduced form 4:2) <=> FAD + 2 NADH + Ferredoxin (oxidized form 4:2) in the cytosol. NAD:FAD oxidoreductase, no gene assigned.